EMBL GEMs Pseudomonas putida PA14H7: Murein Biosynthesis
Organism: Pseudomonas putida PA14H7
12 reactions and 10 genes.
The model file names no subsystems; reactions are grouped by the subsystem or pathway that their identifiers have in BiGG, VMH, KEGG or MetaCyc, so a group may be only a fragment of its pathway.

- H2O + Two linked disacharide pentapeptide and tripeptide murein units (uncrosslinked, middle of chain) → D-Alanine + Two linked disacharide tetrapeptide and tripeptide murein units (uncrosslinked, middle of chain) in the periplasm. Murein D,D-carboxypeptidase (murein5p3p) (periplasm) (EC 3.4.16.4), encoded by WP_038994287.1 or WP_038995978.1 or WP_038998590.1.
- H2O + Two linked disacharide tetrapeptide and tripeptide murein units (uncrosslinked, middle of chain) → D-Alanine + Two linked disacharide tripeptide murein units (uncrosslinked, middle of chain) in the periplasm. Murein L,D-carboxypeptidase (murein4p3p) (periplasm) (EC 3.4.17.13), no gene assigned.
- 2 Undecaprenyl-diphospho-N-acetylmuramoyl-(N-acetylglucosamine)-L-ala-D-glu-meso-2,6-diaminopimeloyl-D-ala-D-ala [cytosol] → 2 H+ [cytosol] + 2 Undecaprenyl diphosphate [cytosol] + Two linked disacharide pentapeptide murein units (uncrosslinked, middle of chain) [periplasm]. Murein polymerizing transglycosylase, encoded by WP_038997639.1 or WP_038998699.1 or WP_038999656.1 or WP_099050711.1 or (WP_038997639.1 and WP_038998710.1) or (WP_038998699.1 and WP_038998710.1) or (WP_038998710.1 and WP_099050711.1).
- Two linked disacharide pentapeptide murein units (uncrosslinked, middle of chain) → D-Alanine + Two disacharide linked murein units, pentapeptide crosslinked tetrapeptide (A2pm->D-ala) (middle of chain) in the periplasm. Murein crosslinking transpeptidase 1A:(A2pm->D-ala) (periplasm), encoded by WP_038997639.1 or WP_038998585.1 or WP_038998699.1 or WP_038998864.1.
- H2O + Two disacharide linked murein units, pentapeptide crosslinked tetrapeptide (A2pm->D-ala) (middle of chain) → D-Alanine + Two disacharide linked murein units, tetrapeptide corsslinked tetrapeptide (A2pm->D-ala) (middle of chain) in the periplasm. Murein D,D-carboxypeptidase (murein5px4p) (periplasm) (EC 3.4.16.4), encoded by WP_038994287.1 or WP_038995978.1 or WP_038998590.1.
- H2O + Two disacharide linked murein units, pentapeptide crosslinked tetrapeptide (A2pm->D-ala) (middle of chain) → D-Alanyl-D-alanine + Two disacharide linked murein units, tripeptide crosslinked tetrapeptide (A2pm->D-ala) (middle of chain) in the periplasm. Murein L,D-carboxypeptidase (murein5px4p) (periplasm) (EC 3.4.17.13), no gene assigned.
- Two linked disacharide pentapeptide murein units (uncrosslinked, middle of chain) → D-Alanyl-D-alanine + Two disacharide linked murein units, pentapeptide corsslinked tripeptide (A2pm->A2pm) (middle of chain) in the periplasm. Murein crosslinking transpeptidase 1B:(A2pm->A2pm) (periplasm), encoded by WP_038997639.1 or WP_038998699.1.
- H2O + Two linked disacharide pentapeptide murein units (uncrosslinked, middle of chain) → D-Alanine + Two linked disacharide pentapeptide and tetrapeptide murein units (uncrosslinked, middle of chain) in the periplasm. Murein D,D-carboxypeptidase (murein5p5p) (periplasm) (EC 3.4.16.4), encoded by WP_038994287.1 or WP_038995978.1 or WP_038998590.1.
- H2O + Two linked disacharide pentapeptide and tetrapeptide murein units (uncrosslinked, middle of chain) → D-Alanine + Two linked disacharide tetrapeptide murein units (uncrosslinked, middle of chain) in the periplasm. Murein D,D-carboxypeptidase (murein5p4p) (periplasm) (EC 3.4.16.4), encoded by WP_038994287.1 or WP_038995978.1 or WP_038998590.1.
- Undecaprenyl-diphospho-N-acetylmuramoyl-(N-acetylglucosamine)-L-ala-D-glu-meso-2,6-diaminopimeloyl-D-ala-D-ala [cytosol] + Two linked disacharide pentapeptide murein units (uncrosslinked, middle of chain) [periplasm] → H+ [cytosol] + Undecaprenyl diphosphate [cytosol] + Three linked disacharide pentapeptide murein units (uncrosslinked, middle of chain) [periplasm]. Murein polymerizing transglycosylase 2 (three linked units), encoded by WP_038997639.1 or WP_038998699.1 or WP_038999656.1 or WP_099050711.1 or (WP_038997639.1 and WP_038998710.1) or (WP_038998699.1 and WP_038998710.1) or (WP_038998710.1 and WP_099050711.1).
- Three linked disacharide pentapeptide murein units (uncrosslinked, middle of chain) → 2 D-Alanine + Three disacharide linked murein units (pentapeptide crosslinked tetrapeptide (A2pm->D-ala) tetrapeptide corsslinked tetrapeptide (A2pm->D-ala)) (middle of chain) in the periplasm. Murein crosslinking transpeptidase 1A:(A2pm->D-ala) (periplasm), encoded by WP_038997639.1 or WP_038998585.1 or WP_038998699.1 or WP_038998864.1.
- H2O + Three disacharide linked murein units (pentapeptide crosslinked tetrapeptide (A2pm->D-ala) tetrapeptide corsslinked tetrapeptide (A2pm->D-ala)) (middle of chain) → D-Alanine + Three disacharide linked murein units (tetrapeptide crosslinked tetrapeptide (A2pm->D-ala) & tetrapeptide corsslinked tetrapeptide (A2pm->D-ala)) (middle of chain) in the periplasm. Murein D,D-carboxypeptidase (murein5px4px4p) (periplasm) (EC 3.4.16.4), encoded by WP_038994287.1 or WP_038995978.1 or WP_038998590.1.